Arginine and proline metabolism in Atopobium parvulum DSM 20469
Subsystem of EMBL GEMs Atopobium parvulum DSM 20469, a genome-scale metabolic model of Atopobium parvulum DSM 20469. It holds 3 reactions and 3 genes.
The model file names no subsystems; reactions are grouped by the subsystem or pathway that their identifiers have in BiGG, VMH, KEGG or MetaCyc, so a group may be only a fragment of its pathway.

1. Acetylornithine deacetylase (ACODA), EC 3.5.1.16
   N2-Acetyl-L-ornithine + H2O => Acetate + Ornithine  (cytosol)
   Genes: APAR_RS03855 [WP_012808834_1]

2. Carbamoyl-phosphate synthase (glutamine-hydrolysing) (CBPS), EC 6.3.5.5
   2 ATP + L-Glutamine + H2O + Bicarbonate => 2 ADP + Carbamoyl phosphate + L-Glutamate + 2 H+ + Phosphate  (cytosol)
   Genes: carB [WP_012808700_1] or (WP_012808699.1 and carB [WP_012808700_1])

3. N-acetylglutamate synthase (ACGS), EC 2.3.1.1
   Acetyl-CoA + L-Glutamate => N-Acetyl-L-glutamate + Coenzyme A + H+  (cytosol)

Genes: APAR_RS03855, carB, WP_012808699.1